One subsystem of 2014_05_05_model (marichards/methanococcus), a genome-scale metabolic model of Methanococcus maripaludis S2: 31 reactions and 24 genes.
The model file names no subsystems; reactions are grouped by the subsystem or pathway that their identifiers have in BiGG, VMH, KEGG or MetaCyc, so a group may be only a fragment of its pathway.

- Reduced thioredoxin + ATP → Oxidized thioredoxin + H2O + dATP in the cytosol. Ribonucleotide reductase: ATP (EC 1.17.4.2), encoded by fig|267377.1.peg.227.
- ATP + dADP ⇌ ADP + dATP in the cytosol. ATP:nucleoside-diphosphate phosphatransferase (EC 2.7.4.6), encoded by fig|267377.1.peg.283.
- ATP + Inosine ⇌ ADP + IMP in the cytosol. ATP:inosine 5'-phosphotransferase (EC 2.7.1.73), encoded by fig|267377.1.peg.418.
- H2O + IMP ⇌ FAICAR in the cytosol. IMP 1,2-hydrolase (decyclizing) (EC 2.1.2.3, 3.5.4.10), encoded by fig|267377.1.peg.1373 or fig|267377.1.peg.1310.
- H2O + NAD + IMP ⇌ H + NADH + XMP in the cytosol. IMP:NAD+ oxidoreductase (EC 1.1.1.205), encoded by fig|267377.1.peg.133.
- H2O + ATP + L-Glutamine + XMP → H + PPi + L-Glutamate + AMP + GMP in the cytosol. Xanthosine-5'-phosphate:L-glutamine amido-ligase (AMP-forming) (EC 6.3.5.2), encoded by fig|267377.1.peg.894 and fig|267377.1.peg.1445.
- ATP + Guanosine ⇌ ADP + GMP in the cytosol. ATP:inosine 5'-phosphotransferase (EC 2.7.1.73), encoded by fig|267377.1.peg.418.
- L-Aspartate + GTP + IMP → 2 H + Phosphate + Adenylosuccinate + GDP in the cytosol. IMP:L-aspartate ligase (GDP-forming) (EC 6.3.4.4), encoded by fig|267377.1.peg.1432.
- Adenylosuccinate ⇌ Fumarate + AMP in the cytosol. N6-(1,2-Dicarboxyethyl)AMP AMP-lyase (EC 4.3.2.2), encoded by fig|267377.1.peg.971.
- SAICAR ⇌ Fumarate + AICAR in the cytosol. 1-(5'-Phosphoribosyl)-5-amino-4-(N-succinocarboxamide)-imidazole (EC 4.3.2.2), encoded by fig|267377.1.peg.971.
- AICAR + 10-Formyltetrahydrofolate → FAICAR + Tetrahydrofolate in the cytosol. 10-Formyltetrahydrofolate:5'-phosphoribosyl-5-amino-4- (EC 2.1.2.3), encoded by unknown gene.
- H + N-Formyl-GAR + Tetrahydrofolate → GAR + 10-Formyltetrahydrofolate in the cytosol. 10-Formyltetrahydrofolate:5'-phosphoribosylglycinamide (EC 2.1.2.2), encoded by unknown gene.
- 5'-Phosphoribosyl-4-carboxy-5-aminoimidazole + ATP + L-Aspartate → 2 H + Phosphate + ADP + SAICAR in the cytosol. 1-(5-Phosphoribosyl)-5-amino-4-carboxyimidazole:L-aspartate ligase (EC 6.3.2.6), encoded by fig|267377.1.peg.540.
- H2O + ATP + L-Glutamine + N-Formyl-GAR → H + Phosphate + ADP + 5'-Phosphoribosylformylglycinamidine + L-Glutamate in the cytosol. 5'-Phosphoribosylformylglycinamide:L-glutamine amido-ligase (EC 6.3.5.3), encoded by fig|267377.1.peg.178 and (fig|267377.1.peg.179 or fig|267377.1.peg.882) and fig|267377.1.peg.179.
- ATP + 5'-Phosphoribosylformylglycinamidine ⇌ H + Phosphate + ADP + AIR in the cytosol. 2-(Formamido)-N1-(5-phosphoribosyl)acetamidine cyclo-ligase (EC 6.3.3.1), encoded by fig|267377.1.peg.1254.
- H2O + ADPribose → ribose-5-phosphate + AMP in the cytosol. ADPribose ribophosphohydrolase (EC 3.6.1.-, 3.6.1.13, 3.6.1.21), encoded by fig|267377.1.peg.339.
- ribose-5-phosphate + HYXN → H2O + IMP in the cytosol. 5'-Inosinate phosphoribohydrolase (EC 3.2.2.12), encoded by unknown gene.
- ATP + IDP ⇌ ADP + ITP in the cytosol. ATP:nucleoside-diphosphate phosphatransferase (EC 2.7.4.6), encoded by fig|267377.1.peg.283.
- Reduced thioredoxin + GTP → Oxidized thioredoxin + H2O + dGTP in the cytosol. Ribonucleotide reductase: GTP (EC 1.17.4.2), encoded by fig|267377.1.peg.227.
- ATP + dGDP ⇌ ADP + dGTP in the cytosol. ATP:nucleoside-diphosphate phosphatransferase (EC 2.7.4.6), encoded by fig|267377.1.peg.283.
- H2O + L-Glutamine + PRPP → PPi + L-Glutamate + 5-Phosphoribosylamine in the cytosol. 5-Phosphoribosylamine:pyrophosphate phosphoribosyltransferase (EC 2.4.2.14), encoded by fig|267377.1.peg.1146.
- ATP + Glycine + 5-Phosphoribosylamine → H + Phosphate + ADP + GAR in the cytosol. 5-Phospho-D-ribosylamine:glycine ligase (ADP-forming) (EC 6.3.4.13), encoded by fig|267377.1.peg.392.
- H + 5'-Phosphoribosyl-4-carboxy-5-aminoimidazole → CO2 + AIR in the cytosol. 1-(5-Phospho-D-ribosyl)-5-amino-4-imidazolecarboxylate carboxy-lyase (EC 4.1.1.21), encoded by fig|267377.1.peg.282.
- Adenine + PRPP → PPi + AMP in the cytosol. AMP:pyrophosphate phosphoribosyltransferase (EC 2.4.2.7, 2.4.2.8), encoded by fig|267377.1.peg.660 or fig|267377.1.peg.145.
- ATP → PPi + cAMP in the cytosol. ATP pyrophosphate-lyase (cyclizing) (EC 4.6.1.1), encoded by fig|267377.1.peg.1064 or fig|267377.1.peg.1120.
- ATP + GDP ⇌ ADP + GTP in the cytosol. ATP:nucleoside-diphosphate phosphatransferase (EC 2.7.4.6), encoded by fig|267377.1.peg.283.
- H2O + ATP → H + Phosphate + ADP in the cytosol. ATP phosphohydrolase (protein-secreting) (EC 3.6.1.15, 3.6.1.3, 3.6.1.5), encoded by unknown gene.
- H + 5-Hydroxy-2-oxo-4-ureido-2_5-dihydro-1H-imidazole-5-carboxylate → CO2 + R-Allantoin in the cytosol. rxn04457, encoded by unknown gene.
- H + 5-Hydroxy-2-oxo-4-ureido-2_5-dihydro-1H-imidazole-5-carboxylate → CO2 + Allantoin in the cytosol. rxn04456 (EC 4.1.1.-), encoded by unknown gene.
- H + ATP + Sulfate → PPi + APS in the cytosol. ATP:sulfate adenylyltransferase (EC 2.7.7.4), encoded by fig|267377.1.peg.941.
- ATP + Adenosine → ADP + AMP in the cytosol. ATP:adenosine 5'-phosphotransferase (EC 2.7.1.20, 2.7.1.74), encoded by fig|267377.1.peg.418.

Subsystem: Purine metabolism